Lactobacillus plantarum strain FlyG11.1.2 (Tjmoutinho/Lactobacillus): Purine metabolism
Organism: Lactiplantibacillus plantarum
46 reactions and 42 genes.
The model file names no subsystems; reactions are grouped by the subsystem or pathway that their identifiers have in BiGG, VMH, KEGG or MetaCyc, so a group may be only a fragment of its pathway.

- H2O + ATP => ADP + Phosphate + H+ in the cytosol. ATP phosphohydrolase (protein-secreting) (EC 3.6.1.15, 3.6.1.3, 3.6.1.5), encoded by 1590_._614_._peg_._1294 or 1590_._614_._peg_._2924.
- ATP + APS <=> ADP + 3-phosphoadenylylsulfate + H+ in the cytosol. ATP:adenylylsulfate 3'-phosphotransferase (EC 2.7.1.25), encoded by 1590_._614_._peg_._934.
- H2O + Guanosine 3',5'-bis(diphosphate) => PPi + GDP in the cytosol. guanosine-3',5'-bis(diphosphate) 3'-diphosphohydrolase (EC 3.1.7.2), encoded by 1590_._614_._peg_._2746.
- ATP + AMP + H+ <=> 2 ADP in the cytosol. ATP:AMP phosphotransferase (EC 2.7.4.3), encoded by 1590_._614_._peg_._1210.
- GTP + trdrd => H2O + dGTP + trdox in the cytosol. 2'-Deoxyguanosine 5'-triphosphate:oxydized-thioredoxin 2'-oxidoreductase (EC 1.17.4.2), encoded by 1590_._614_._peg_._424.
- ATP + dGDP <=> ADP + dGTP in the cytosol. ATP:dGDP phosphotransferase (EC 2.7.4.6), encoded by 1590_._614_._peg_._1520.
- ATP + Deoxyguanosine <=> ADP + H+ + dGMP in the cytosol. ATP:deoxyguanosine 5'-phosphotransferase (EC 2.7.1.113), encoded by ((1590_._614_._peg_._2821 or 1590_._614_._peg_._968) and (1590_._614_._peg_._2821 or 1590_._614_._peg_._968)) or (1590_._614_._peg_._2821 or 1590_._614_._peg_._968).
- ATP + H+ + dGMP <=> ADP + dGDP in the cytosol. ATP:(d)GMP phosphotransferase (EC 2.7.4.12, 2.7.4.8), encoded by 1590_._614_._peg_._308 or 1590_._614_._peg_._308.
- H2O + Adenosine <=> D-Ribose + Adenine in the cytosol. Adenosine ribohydrolase (EC 3.2.2.1, 3.2.2.7, 3.2.2.8), encoded by 1590_._614_._peg_._1997.
- H2O + Xanthosine <=> D-Ribose + XAN in the cytosol. Xanthosine ribohydrolase (EC 3.2.2.1, 3.2.2.8), encoded by 1590_._614_._peg_._1997.
- H2O + Inosine <=> D-Ribose + HYXN in the cytosol. Inosine ribohydrolase (EC 3.2.2.1, 3.2.2.2, 3.2.2.8), encoded by 1590_._614_._peg_._1997.
- H2O + Guanosine <=> D-Ribose + Guanine in the cytosol. Guanosine ribohydrolase (EC 3.2.2.1, 3.2.2.8), encoded by 1590_._614_._peg_._1997.
- PRPP + Guanine => PPi + H+ + GMP in the cytosol. GMP:diphosphate 5-phospho-alpha-D-ribosyltransferase (EC 2.4.2.22, 2.4.2.7, 2.4.2.8), encoded by 1590_._614_._peg_._6.
- NADPH + 2 H+ + GMP => NADP + NH3 + IMP in the cytosol. inosine-5'-phosphate:NADP+ oxidoreductase (aminating) (EC 1.6.6.8, 1.7.1.7), encoded by 1590_._614_._peg_._2090.
- GTP + L-Aspartate + IMP => Phosphate + GDP + 2 H+ + Adenylosuccinate in the cytosol. IMP:L-aspartate ligase (GDP-forming) (EC 6.3.4.4), encoded by 1590_._614_._peg_._2091.
- Adenylosuccinate <=> AMP + Fumarate in the cytosol. N6-(1,2-dicarboxyethyl)AMP AMP-lyase (fumarate-forming) (EC 4.3.2.2), encoded by 1590_._614_._peg_._2092 or 1590_._614_._peg_._2092.
- SAICAR <=> H+ + Fumarate + AICAR in the cytosol. 1-(5'-Phosphoribosyl)-5-amino-4-(N-succinocarboxamide)-imidazole AMP-lyase (EC 4.3.2.2), encoded by 1590_._614_._peg_._2092 or 1590_._614_._peg_._2092.
- 10-Formyltetrahydrofolate + AICAR <=> Tetrahydrofolate + FAICAR in the cytosol. 10-Formyltetrahydrofolate:5'-phosphoribosyl-5-amino-4-imidazolecarboxamide formyltransferase (EC 2.1.2.3), encoded by 1590_._614_._peg_._3075 and 1590_._614_._peg_._3075.
- 10-Formyltetrahydrofolate + GAR <=> H+ + Tetrahydrofolate + N-Formyl-GAR in the cytosol. 10-Formyltetrahydrofolate:5'-phosphoribosylglycinamide formyltransferase (EC 2.1.2.2), encoded by 1590_._614_._peg_._3076 or 1590_._614_._peg_._3076.
- H2O + ATP + L-Glutamine + N-Formyl-GAR => ADP + Phosphate + L-Glutamate + H+ + 5'-Phosphoribosylformylglycinamidine in the cytosol. 5'-Phosphoribosylformylglycinamide:L-glutamine amido-ligase (ADP-forming) (EC 6.3.5.3), encoded by 1590_._614_._peg_._3081 and 1590_._614_._peg_._3082 and 1590_._614_._peg_._3083.
- ATP + 5'-Phosphoribosylformylglycinamidine <=> ADP + Phosphate + H+ + AIR in the cytosol. 2-(Formamido)-N1-(5-phosphoribosyl)acetamidine cyclo-ligase (ADP-forming) (EC 6.3.3.1), encoded by (1590_._614_._peg_._3077 or 1590_._614_._peg_._3078) or (1590_._614_._peg_._3077 or 1590_._614_._peg_._3078).
- H2O + IMP <=> FAICAR in the cytosol. IMP 1,2-hydrolase (decyclizing) (EC 2.1.2.3, 3.5.4.10), encoded by 1590_._614_._peg_._3075 and 1590_._614_._peg_._3075.
- H2O + NAD + IMP <=> NADH + H+ + XMP in the cytosol. IMP:NAD+ oxidoreductase (EC 1.1.1.205), encoded by 1590_._614_._peg_._2158.
- ATP + H+ + GMP <=> ADP + GDP in the cytosol. ATP:GMP phosphotransferase (EC 2.7.4.8), encoded by 1590_._614_._peg_._308 or 1590_._614_._peg_._308.
- PRPP + HYXN => PPi + H+ + IMP in the cytosol. IMP:diphosphate phospho-D-ribosyltransferase (EC 2.4.2.8), encoded by 1590_._614_._peg_._6.
- PRPP + XAN => PPi + H+ + XMP in the cytosol. XMP:pyrophosphate phosphoribosyltransferase (EC 2.4.2.22, 2.4.2.8), encoded by 1590_._614_._peg_._6 or 1590_._614_._peg_._2604.
- H2O + H+ + Adenine => NH3 + HYXN in the cytosol. Adenine aminohydrolase (EC 3.5.4.2), encoded by 1590_._614_._peg_._2371.
- PRPP + Adenine => PPi + AMP + H+ in the cytosol. AMP:diphosphate phospho-D-ribosyltransferase (EC 2.4.2.7, 2.4.2.8), encoded by 1590_._614_._peg_._1393 or 1590_._614_._peg_._2024.
- H2O + L-Glutamine + PRPP => PPi + L-Glutamate + H+ + 5-Phosphoribosylamine in the cytosol. 5-phosphoribosylamine:diphosphate phospho-alpha-D-ribosyltransferase (glutamate-amidating) (EC 2.4.2.14), encoded by (1590_._614_._peg_._3079 or 1590_._614_._peg_._3080) or 1590_._614_._peg_._268.
- ATP + Glycine + 5-Phosphoribosylamine => ADP + Phosphate + H+ + GAR in the cytosol. 5-Phospho-D-ribosylamine:glycine ligase (ADP-forming) (EC 6.3.4.13), encoded by 1590_._614_._peg_._3074.
- ATP + GDP <=> ADP + GTP in the cytosol. ATP:GDP phosphotransferase (EC 2.7.4.6), encoded by 1590_._614_._peg_._1520.
- ATP + L-Aspartate + 5'-Phosphoribosyl-4-carboxy-5-aminoimidazole => ADP + Phosphate + H+ + SAICAR in the cytosol. 1-(5-Phosphoribosyl)-5-amino-4-carboxyimidazole:L-aspartate ligase (ADP-forming) (EC 6.3.2.6), encoded by 1590_._614_._peg_._3084 or (1590_._614_._peg_._3077 or 1590_._614_._peg_._3078).
- ATP + IDP <=> ADP + ITP in the cytosol. ATP:IDP phosphotransferase (EC 2.7.4.6), encoded by 1590_._614_._peg_._1520.
- H2O + ADPribose => AMP + 2 H+ + ribose-5-phosphate in the cytosol. ADPribose ribophosphohydrolase (EC 3.6.1.-, 3.6.1.13, 3.6.1.21), encoded by 1590_._614_._peg_._1682.
- ATP + Deoxyadenosine <=> ADP + H+ + dAMP in the cytosol. ATP:deoxyadenosine 5'-phosphotransferase (EC 2.7.1.76), encoded by (1590_._614_._peg_._2821 or 1590_._614_._peg_._968) and (1590_._614_._peg_._2821 or 1590_._614_._peg_._968).
- ATP + H+ + dAMP <=> ADP + dADP in the cytosol. ATP:dAMP phosphotransferase (EC 2.7.4.11, 2.7.4.3), encoded by 1590_._614_._peg_._1210.
- ATP + dADP <=> ADP + dATP in the cytosol. ATP:dADP phosphotransferase (EC 2.7.4.6), encoded by 1590_._614_._peg_._1520.
- ADP + trdrd => H2O + dADP + trdox in the cytosol. 2'-Deoxyadenosine 5'-diphosphate:oxidized-thioredoxin 2'-oxidoreductase (EC 1.17.4.1), encoded by (1590_._614_._peg_._1021 or 1590_._614_._peg_._1022) and 1590_._614_._peg_._1023 and 1590_._614_._peg_._3034.
- ATP + GTP <=> AMP + 2 H+ + Guanosine 5'-triphosphate,3'-diphosphate in the cytosol. ATP:GTP 3'-diphosphotransferase (EC 2.7.6.5), encoded by 1590_._614_._peg_._2746 or (1590_._614_._peg_._1481 or 1590_._614_._peg_._1715).
- H2O + 2',3'-Cyclic AMP => H+ + 3'-AMP in the cytosol. 2',3'-Cyclic AMP 3'-nucleotidohydrolase (EC 3.1.4.16), encoded by 1590_._614_._peg_._1879.
- H2O + 2',3'-Cyclic GMP => H+ + Gp in the cytosol. 2',3'-Cyclic GMP 3'-nucleotidohydrolase (EC 3.1.4.16), encoded by 1590_._614_._peg_._1879.
- ATP + Adenosine <=> ADP + AMP + H+ in the cytosol. ATP:adenosine 5'-phosphotransferase (EC 2.7.1.20, 2.7.1.74), encoded by 1590_._614_._peg_._839.
- GDP + trdrd => H2O + dGDP + trdox in the cytosol. 2'-Deoxyguanosine 5'-diphosphate:oxidized-thioredoxin 2'-oxidoreductase (EC 1.17.4.1), encoded by (1590_._614_._peg_._1021 or 1590_._614_._peg_._1022) and 1590_._614_._peg_._1023 and 1590_._614_._peg_._3034.
- H2O + 5-Hydroxyisourate => H+ + 5-Hydroxy-2-oxo-4-ureido-2,5-dihydro-1H-imidazole-5-carboxylate in the cytosol. 5-Hydroxyisourate amidohydrolase (EC 3.5.2.17), encoded by 1590_._614_._peg_._3061.
- 5-Hydroxy-2-oxo-4-ureido-2,5-dihydro-1H-imidazole-5-carboxylate => CO2 + (R)-Allantoin in the cytosol. rxn04457, no gene assigned.
- ATP + trdrd => H2O + dATP + trdox in the cytosol. 2'-Deoxyadenosine 5'-triphosphate:oxydized-thioredoxin 2'-oxidoreductase (EC 1.17.4.2), encoded by 1590_._614_._peg_._424.